Pathway: Chlorocyclohexane and chlorobenzene degradation - Halorubrum sp. CBA1229
KEGG pathway halq00361
Organism: Halorubrum sp. CBA1229 (Prokaryotes > Archaea > Methanobacteriota > Halorubrum)
The steps and any description are KEGG's general ones. This genome's genes are matched to them by orthology.
Class: Metabolism > Xenobiotics biodegradation and metabolism

Reactions:
- Chloroacetic acid => Glycolate. Chloroacetic acid + H2O <=> Glycolate + Hydrochloric acid (R05287, EC 3.8.1.2). Catalysed by 2-haloacid dehalogenase: Hrr1229_008040, Hrr1229_009785, Hrr1229_009970.
- 4-Chlorocatechol => 5-Chloro-2-hydroxymuconic semialdehyde. 4-Chlorocatechol + Oxygen <=> 5-Chloro-2-hydroxymuconic semialdehyde (R05406, EC 1.13.11.2). Catalysed by catechol 2,3-dioxygenase: Hrr1229_004225.
